SRR9274592.asm1 (Gibbons-Lab/2021_microbiome_course_data), a genome-scale metabolic model of an organism or community that the file does not name: subsystems with one or two reactions
The model file names no subsystems; reactions are grouped by the subsystem or pathway that their identifiers have in BiGG, VMH, KEGG or MetaCyc, so a group may be only a fragment of its pathway.

Alternate Carbon
- H+ + L-Lactaldehyde + Nicotinamide adenine dinucleotide phosphate - reduced <=> 1,3-Propanediol + Nicotinamide adenine dinucleotide phosphate in the cytosol. 1,3-propanediol dehydrogenase, encoded by k141_95_71.

Pantothenate and CoA biosynthesis
- 2-Dehydropantoate <=> 3-Methyl-2-oxobutanoate + Formaldehyde in the cytosol. 2-dehydropantoate formaldehyde-lyase (3-methyl-2-oxobutanoate-forming) (EC 2.1.2.11, 4.1.2.12), encoded by k141_148_190.
- Beta-Alanine + ATP + (R)-Pantoate => AMP + H+ + (R)-Pantothenate + Diphosphate in the cytosol. Pantoate---beta-alanine ligase (EC 6.3.2.1), encoded by k141_22_108.

Ubiquinone and other terpenoid-quinone biosynthesis
- 2-Oxoglutarate + H+ + Isochorismate <=> 2-Succinyl-6-hydroxy-2,4-cyclohexadiene-1-carboxylate + CO2 + Pyruvate in the cytosol. 2 succinyl 6 hydroxy 2 4 cyclohexadiene 1 carboxylate synthase (EC 2.2.1.9, 2.5.1.64, 4.1.1.71, 4.1.3.-, 4.2.99.20), encoded by k141_39_58.
- All-trans-Heptaprenyl diphosphate + Isopentenyl diphosphate => All-trans-Octaprenyl diphosphate + Diphosphate in the cytosol. R05611, encoded by k141_106_69.

Benzoate degradation
- Coenzyme A + 3-Oxoadipyl-CoA => Acetyl-CoA + Succinyl-CoA in the cytosol. 3-oxoadipyl-CoA thiolase (EC 2.3.1.16, 2.3.1.174), no gene assigned.
- 4-Carboxymuconolactone + H+ => 5-Oxo-4,5-dihydrofuran-2-acetate + CO2 in the cytosol. 4 carboxymuconolactone decarboxylase (EC 4.1.1.44), encoded by k141_20_135.

Cofactor and Prosthetic Group Biosynthesis, Thiamine Metabolism
- 4-Hydroxy-benzyl alcohol + Nicotinamide adenine dinucleotide <=> 4-Hydroxybenzaldehyde + H+ + Nicotinamide adenine dinucleotide - reduced in the cytosol. 4 hydroxy benzyl alcohol dehydrogenase, no gene assigned.

PHB byosynthesis
- Acetoacetyl-CoA + H+ + Nicotinamide adenine dinucleotide phosphate - reduced <=> (R)-3-Hydroxybutyryl-CoA + Nicotinamide adenine dinucleotide phosphate in the cytosol. Acetoacetyl CoA reductase (EC 1.1.1.36), encoded by k141_146_10.

Alternate Carbon, Butanediol Metabolism
- R Acetoin + Coenzyme A + Nicotinamide adenine dinucleotide => Acetaldehyde + Acetyl-CoA + H+ + Nicotinamide adenine dinucleotide - reduced in the cytosol. Acetoin dehydrogenase, encoded by k141_55_27 and k141_85_30.

aminophosphonate metabolism
- 2-Aminoethylphosphonate + Pyruvate => Phosphonoacetaldehyde + L-Alanine + H+ in the cytosol. 2 aminoethylphosphonate pyruvate transaminase (EC 2.6.1.37), encoded by k141_58_6.
- Phosphonoacetaldehyde + H2O => Acetaldehyde + Phosphate in the cytosol. Phosphonoacetaldehyde hydrolase (EC 3.11.1.1), encoded by k141_101_12.

Coenzymes and prosthetic groups
- 5-amino-1-(5-phospho-D-ribosyl)imidazole + H2O => 4-Amino-5-hydroxymethyl-2-methylpyrimidine + Glycolaldehyde + 0.5 O2 + Phosphate in the cytosol. 4 amino 5 hydroxymethyl 2 methylpyrimidine synthetase, encoded by k141_148_241.
- Dethiobiotin + 2 Sulfur => Biotin + Hydrogen sulfide in the cytosol. Biotin synthase (EC 2.8.1.6), encoded by k141_20_83.

Amino acid metabolism: Cysteine and Methionine metabolism
- O Acetyl L homoserine + Hydrogen sulfide => Acetate + L-Homocysteine + H+ in the cytosol. O-aceytlhomoserine thiol lyase, encoded by k141_44_38.

Purine metabolism (De novo)
- 5-amino-1-(5-phospho-D-ribosyl)imidazole + ATP + CO2 + H2O => 5-amino-1-(5-phospho-D-ribosyl)imidazole-4-carboxylate + ADP + 2 H+ + Phosphate in the cytosol. Phosphoribosylaminoimidazole carboxylase  ATP dependent, encoded by k141_61_116.
- ATP + Glycine + 5-Phospho-beta-D-ribosylamine <=> ADP + N1-(5-Phospho-D-ribosyl)glycinamide + H+ + Phosphate in the cytosol. Phosphoribosylamine---glycine ligase (EC 6.3.4.13), encoded by k141_106_78.

IMP Biosynthesis
- 5-amino-1-(5-phospho-D-ribosyl)imidazole + CO2 <=> 5-amino-1-(5-phospho-D-ribosyl)imidazole-4-carboxylate + H+ in the cytosol. Phosphoribosylaminoimidazole carboxylase (EC 4.1.1.21), encoded by k141_61_116 or (k141_148_184 and k141_61_116).

Glycerolipid metabolism
- D-Glyceraldehyde + H+ + Nicotinamide adenine dinucleotide phosphate - reduced <=> Glycerol + Nicotinamide adenine dinucleotide phosphate in the cytosol. Alcohol dehydrogenase  glycerol  NADP (EC 1.1.1.2, 1.1.1.21, 1.1.1.372, 1.1.1.72), encoded by k141_20_146 or k141_60_29.

1 2 Propanediol Catabolism
- H+ + Nicotinamide adenine dinucleotide - reduced + Propanal <=> Nicotinamide adenine dinucleotide + 1-Propanol in the cytosol. Alcohol dehydrogenase Propanal (EC 1.1.1.1, 1.1.1.2, 1.1.1.202, 1.1.1.21, 1.1.1.51), encoded by k141_60_29.

beta-Alanine metabolism
- L-Carnosine + H2O => Beta-Alanine + L-Histidine in the cytosol. Nalpha-(beta-alanyl)-L-histidine hydrolase IR, encoded by k141_146_55 or k141_31_45.
- Beta-Alanine + Pyruvate <=> L-Alanine + Malonate semialdehyde in the cytosol. B alanine pyruvate aminotransferase (EC 2.6.1.18), encoded by k141_20_83.

Alanine, aspartate and glutamate metabolism
- L-Aspartate + H+ => L-Alanine + CO2 in the cytosol. Aspartate 4-decarboxylase (EC 4.1.1.12), encoded by k141_148_154.

Cell Envelope Biosynthesis, Cellulose Metabolism
- Cellobiose + H2O => 2 D-Glucose in the periplasm. Beta glucosidase  periplasmic, encoded by k141_88_195.

Alternate Carbon and Nitrogen source, Nucleotide Metabolism
- 3-Ureidoisobutyrate + H2O + 2 H+ => L-3-Amino-isobutanoate + CO2 + Ammonium in the cytosol. Beta ureidopropionase, no gene assigned.

ROS Detoxification
- 2 Hydrogen peroxide => 2 H2O + O2 in the cytosol. Catalase (EC 1.11.1.21, 1.11.1.6), encoded by k141_75_11.
- 2 H+ + 2 Superoxide anion => Hydrogen peroxide + O2 in the cytosol. Superoxide dismutase (EC 1.15.1.1), encoded by k141_148_236.

Other function
- Choline + Flavin adenine dinucleotide oxidized => Betaine aldehyde + Flavin adenine dinucleotide reduced in the cytosol. Choline dehydrogenase  FAD dependent (EC 1.1.99.1), encoded by k141_60_29.

Alternate Carbon and Nitrogen source, D Amino acids Metabolism
- Flavin adenine dinucleotide oxidized + H2O + D-Methionine => 2-keto-4-methylthiobutyrate + Flavin adenine dinucleotide reduced + Ammonium in the cytosol. D Amino acid dehydrogenase  D met, no gene assigned.

Alternate Carbon and Nitrogen source, Ectoine Metabolism
- L-2,4-Diaminobutanoate + 2-Oxoglutarate + H+ <=> L-Aspartate 4-semialdehyde + L-Glutamate in the cytosol. DABA aminotransferase, no gene assigned.

Pyrimidine Biosynthesis
- Nicotinamide adenine dinucleotide - reduced + Orotate + H+ => (S)-Dihydroorotate + Nicotinamide adenine dinucleotide in the cytosol. Dihydoorotic acid dehydrogenase (EC 1.3.1.14), encoded by k141_36_53.

Alternate Carbon, Ascorbate and Aldarate Metabolism
- 2,5-diketo-D-gluconate + H+ + Nicotinamide adenine dinucleotide phosphate - reduced => 2-Dehydro-D-gluconate + Nicotinamide adenine dinucleotide phosphate in the cytosol. 2 5 diketo D gluconate reductase, encoded by k141_20_146.
- 2 5 Dioxopentanoate + H2O + Nicotinamide adenine dinucleotide phosphate <=> 2-Oxoglutarate + 2 H+ + Nicotinamide adenine dinucleotide phosphate - reduced in the cytosol. Ketoglutarate semialdehyde dehydrogenase, no gene assigned.

Methionine Salvage
- 2,3-diketo-5-methylthio-1-phosphopentane + H2O => 1,2-Dihydroxy-5-(methylthio)pent-1-en-3-one + Phosphate in the cytosol. Enolase-phosphatase E1 (EC 3.1.3.77), no gene assigned.

Methane metabolism
- Formate + Nicotinamide adenine dinucleotide => CO2 + Nicotinamide adenine dinucleotide - reduced in the cytosol. Formate dehydrogenase (EC 1.2.1.2), encoded by k141_39_101 or k141_47_162.

Phosphate and sulfur
- Flavin mononucleotide reduced C17H21N4O9P + O2 + Taurine => Aminoacetaldehyde C2H5NO + FMN C17H19N4O9P + H2O + H+ + Sulfite in the cytosol. FMN dependent monooxygenase  taurine, no gene assigned.

Photosynthesis
- 2 Reduced ferredoxin + H+ + Nicotinamide adenine dinucleotide phosphate <=> 2 Oxidized ferredoxin + Nicotinamide adenine dinucleotide phosphate - reduced in the cytosol. Ferredoxin---NADP+ reductase (EC 1.18.1.2), encoded by k141_95_90.
- H+ + Nicotinamide adenine dinucleotide phosphate - reduced + 0.5 O2 => H2O + Nicotinamide adenine dinucleotide phosphate in the cytosol. Mehler reaction (EC 1.6.3.2), encoded by k141_31_131.

Cholesterol metabolism
- Farnesyl diphosphate + Isopentenyl diphosphate => Geranylgeranyl diphosphate + Diphosphate in the cytosol. Farnesyltranstransferase (EC 2.5.1.29), encoded by k141_101_80 or k141_106_69 or k141_60_76.

Lysine degradation
- Glutaryl-CoA mitochondria <=> Crotonoyl-CoA + CO2 + H+ in the cytosol. GCDH, no gene assigned.

Glucan Metabolism
- Beta-1,3/1,4-glucan (Barley, n=4, Glc beta1->3,4 Glc) + 3 H2O => 4 D-Glucose in the cytosol. Glucan hydrolysis by beta-1,4- and beta-1,3 glucosidase, encoded by k141_106_14 or k141_39_71.
- Beta-1,3/1,4-glucan (Barley, n=6, Glc beta1->3,4 Glc) + 5 H2O => 6 D-Glucose in the cytosol. Glucan hydrolysis by beta-1,4- and beta-1,3 glucosidase, encoded by k141_106_14 or k141_39_71.

Photorespiration/Glyoxylate Degredation
- Glyoxylate + H+ + Nicotinamide adenine dinucleotide - reduced + Ammonium => Glycine + H2O + Nicotinamide adenine dinucleotide in the cytosol. Gylcine dehydrogenase (deamidating), encoded by k141_43_34.

Calvin cycle/Pentose phosphate pathway
- (R)-S-Lactoylglutathione <=> Reduced glutathione + Methylglyoxal in the cytosol. Glyoxalase I; Ni-dependent (EC 4.4.1.5), encoded by k141_43_8.

Glutathione metabolism
- 2 Reduced glutathione + Hydrogen peroxide => Oxidized glutathione + 2 H2O in the cytosol. Glutathione peridoxase (EC 1.11.1.9), encoded by k141_120_14 or k141_38_47.

Hydrogen production
- H+ + Nicotinamide adenine dinucleotide phosphate - reduced <=> Hydrogen + Nicotinamide adenine dinucleotide phosphate in the cytosol. Bidirectional [NiFe] Hydrogenase (EC 1.12.1.3, 1.12.1.5), encoded by k141_39_101 and k141_39_99.

Nitrite metabolism
- 2 H+ + Hydroxylamine + Nicotinamide adenine dinucleotide - reduced <=> H2O + Nicotinamide adenine dinucleotide + Ammonium in the cytosol. Hydroxylamine reductase (EC 1.7.1.10, 1.7.99.1), encoded by k141_148_201.
- Nitrate + Reduced thioredoxin => H2O + Nitrite + Oxidized thioredoxin in the cytosol. NTRARz, encoded by k141_38_47.

Teichoic acid biosynthesis
- All trans Hexaprenyl diphosphate + Isopentenyl diphosphate => All-trans-Heptaprenyl diphosphate + Diphosphate in the cytosol. Trans-hexaprenyltranstransferase (EC 2.5.1.-), encoded by k141_106_69.

Tyrosine metabolism
- 2-Hydroxyhepta-2-4-dienedioate <=> 2-Oxohept-3-ene-1,7-dioate in the cytosol. 2-hydroxyhepta-2,4-diene-1,7-dioate isomerase, encoded by k141_138_12.
- 2-Oxohept-3-ene-1,7-dioate + H2O => 2,4-Dihydroxyhept-2-enedioate in the cytosol. 2-oxo-hept-3-ene-1,7-dioate hydratase (EC 4.2.1.-), no gene assigned.

Sulfite metabolism
- Mercaptopyruvate + Sulfite => Pyruvate + Thiosulfate in the cytosol. 3-Mercaptopyruvate:Cyanide Sulfurtransferase, no gene assigned.

Aromatic Compounds Degradation, Toluene Pathway
- 4-Hydroxy-2-oxohexanoic acid => Propanal + Pyruvate in the cytosol. 4-hydroxy-2-oxopentanoate aldolase(p-xylene) (EC 4.1.2.n4, 4.1.3.39, 4.1.3.43), no gene assigned.

Citrate cycle (TCA cycle)
- Isocitrate + Nicotinamide adenine dinucleotide <=> 2-Oxoglutarate + CO2 + Nicotinamide adenine dinucleotide - reduced in the cytosol. Isocitrate dehydrogenase (NAD) (EC 1.1.1.286, 1.1.1.41), encoded by k141_101_66.

Fatty acid elongation
- Acetyl-CoA + 20 H+ + 7 Malonyl CoA + 14 Nicotinamide adenine dinucleotide phosphate - reduced => 7 CO2 + 8 Coenzyme A + 6 H2O + Hexadecanoate (n-C16:0) + 14 Nicotinamide adenine dinucleotide phosphate in the cytosol. B-ketoacyl synthetase (palmitate, n-C16:0) (EC 2.3.1.41, 2.3.1.85), encoded by (k141_25_38 and k141_57_26) or (k141_148_51 and k141_57_26 and k141_60_25) or (k141_148_51 and k141_22_6 and k141_25_38 and k141_57_26 and k141_60_25).

Channel-type facilitator
- H+ [extracellular space] + Potassium [cytosol] => H+ [cytosol] + Potassium [extracellular space]. Potassium transport out via proton antiport, encoded by k141_31_63.
- Zinc [extracellular space] => Zinc [cytosol]. Cation Diffusion Facilitator (Cdf) Tcdb:2.A.4.2.3, encoded by k141_139_38 or k141_35_131 or k141_88_38.

L-alpha-aminoadipic acid (L-AAA) biosynthesis
- 2-Oxoglutarate + L-Lysine <=> L 2 Aminoadipate 6 semialdehyde + L-Glutamate in the cytosol. R00457, no gene assigned.

Laminarine Metabolism
- H2O + Laminaribiose => 2 D-Glucose in the cytosol. Laminaribiase, encoded by k141_106_14 or k141_39_71.

Membrane Metabolism
- ATP + (R)-3-Hydroxybutanoate + 2 L-Lysine + 2 Nicotinamide adenine dinucleotide phosphate + 3.5 O2 + Octanoyl-CoA (n-C8:0CoA) + Salicylate + L-Serine => ADP + Carboxymycobactin T (R=8 carbon, final carbon is carboxyl group) + CO2 + Coenzyme A + 5 H2O + 2 H+ + 2 Nicotinamide adenine dinucleotide phosphate - reduced + Phosphate in the cytosol. MCBTS3, encoded by k141_148_51.

Cofactor and Prosthetic Group Biosynthesis, Terpenoid backbone biosynthesis
- 2-C-methyl-D-erythritol 4-phosphate + CTP + H+ => 4-(cytidine 5'-diphospho)-2-C-methyl-D-erythritol + Diphosphate in the cytosol. 2-C-methyl-D-erythritol 4-phosphate cytidylyltransferase, encoded by k141_119_91 or k141_29_7.

Cell Wall/Membrane/Envelope Metabolism
- H2O + 1D-myo-Inositol 1-phosphate => Myo-Inositol + Phosphate in the cytosol. Myo-inositol 1-phosphatase, encoded by k141_34_26.
- Phosphoenolpyruvate + UDP-N-acetyl-D-glucosamine => Phosphate + UDP-N-acetyl-3-O-(1-carboxyvinyl)-D-glucosamine in the cytosol. UDP-N-acetylglucosamine 1-carboxyvinyltransferase, encoded by k141_75_45.

Cofactor biosynthesis: Folate biosynthesis
- 2 H+ + 5,10-Methylenetetrahydrofolate + Nicotinamide adenine dinucleotide phosphate - reduced => 5-Methyltetrahydrofolate + Nicotinamide adenine dinucleotide phosphate in the cytosol. 5, 10 methylenetetrahydrofolate reductase NADPH (EC 1.5.1.20), encoded by k141_147_4 or k141_39_157.

Respiratory chain
- 3 H+ [cytosol] + Menaquinone 6 [cytosol] + Nicotinamide adenine dinucleotide phosphate - reduced [cytosol] => 2 H+ [extracellular space] + Menaquinol 6 [cytosol] + Nicotinamide adenine dinucleotide phosphate [cytosol]. NDH 1, encoded by k141_31_61 and k141_31_63 and k141_31_67 and k141_31_69 and k141_31_70 and k141_39_100.

Other
- H+ + Ammonia <=> Ammonium in the cytosol. Ammomnium proton dissociation, spontaneous (no gene).

Biomass and maintenance functions
- ATP + H2O => ADP + H+ + Phosphate in the cytosol. Nucleoside-triphosphatase (ATP) (EC 3.6.1.15, 3.6.1.3, 3.6.1.5, 3.6.1.8, 3.6.3.1, 3.6.3.10, 3.6.3.11, 3.6.3.12, 3.6.3.14, 3.6.3.15, 3.6.3.16, 3.6.3.17, 3.6.3.18, 3.6.3.19, 3.6.3.2, 3.6.3.20, 3.6.3.21, 3.6.3.22, 3.6.3.23, 3.6.3.24, 3.6.3.25, 3.6.3.26, 3.6.3.27, 3.6.3.28, 3.6.3.29, 3.6.3.3, 3.6.3.30, 3.6.3.31, 3.6.3.32, 3.6.3.33, 3.6.3.34, 3.6.3.35, 3.6.3.36, 3.6.3.37, 3.6.3.38, 3.6.3.39, 3.6.3.4, 3.6.3.40, 3.6.3.41, 3.6.3.42, 3.6.3.43, 3.6.3.44, 3.6.3.46, 3.6.3.47, 3.6.3.48, 3.6.3.49, 3.6.3.5, 3.6.3.50, 3.6.3.51, 3.6.3.52, 3.6.3.53, 3.6.3.54, 3.6.3.6, 3.6.3.7, 3.6.3.8, 3.6.3.9, 3.6.4.1, 3.6.4.10, 3.6.4.11, 3.6.4.12, 3.6.4.13, 3.6.4.2, 3.6.4.3, 3.6.4.4, 3.6.4.5, 3.6.4.6, 3.6.4.7, 3.6.4.8, 3.6.4.9), encoded by k141_35_54 or k141_48_82.
- ATP + H2O => ADP + H+ + Phosphate in the cytosol. ATP maintenance requirement (EC 3.6.1.15, 3.6.1.3, 3.6.1.5), no gene assigned.

Aromatic Acid Breakdown
- 5-Carboxy-2-oxohept-3-enedioate + H+ => 2-Hydroxyhepta-2-4-dienedioate + CO2 in the cytosol. OPET decarboxylase, encoded by k141_138_12.

Gluconeogenesis
- H+ + Lipoamide + Pyruvate => S-Acetyldihydrolipoamide + CO2 in the cytosol. Pyruvate dehydrogenase (lipoamide) (EC 1.2.4.1), encoded by k141_85_29.
- S-Acetyldihydrolipoamide + Coenzyme A <=> Acetyl-CoA + Dihydrolipoamide in the cytosol. Pyruvate dehydrogenase (dihydrolipoamide) reversible (EC 2.3.1.12, 2.3.1.168), encoded by k141_85_29.

Phenylalanine metabolism
- H2O + O2 + Phenethylamine => Hydrogen peroxide + Ammonium + Phenylacetaldehyde in the cytosol. Phenethylamine oxidase (EC 1.4.3.21, 1.4.3.22, 1.4.3.4, 1.4.3.6), no gene assigned.

Aromatic Compounds Degradation, Phenylacetyl CoA Catabolom
- Phenylethyl alcohol + Pyrroloquinoline-quinone + H+ => Phenylacetaldehyde + Reduced pyrroloquinoline-quinone in the periplasm. PhenylethylalcoholPQQ oxidoreductase, no gene assigned.

Inorganic polyphosphates metabolism
- 47 GDP + Polyphosphate 50 => 47 GTP + Inorganic triphosphate in the cytosol. Polyphosphate utilization  GDP dependent, encoded by k141_95_62.
- 47 ATP + Inorganic triphosphate <=> 47 ADP + Polyphosphate 50 in the cytosol. Polyphosphate kinase  PolyP synthesis, encoded by k141_95_62.

CoA Biosynthesis
- D-4'-Phosphopantothenate + ATP + L-Cysteine => N-((R)-4-Phosphopantothenoyl)-L-cysteine + AMP + H+ + Diphosphate in the cytosol. 4'-Phosphopantothenate:L-cysteine ligase (EC 6.3.2.5), encoded by k141_20_180.

Translation
- Alpha-D-Ribose 5-phosphate + Uracil => H2O + Pseudouridine 5 phosphate in the cytosol. Pseudouridylate synthase, encoded by k141_60_90.

Vitamin B6 metabolism
- O2 + Pyridoxine => Hydrogen peroxide + Pyridoxal in the cytosol. Pyridoxine oxidase (EC 1.1.3.12, 1.4.3.5), encoded by k141_43_11.

Pyridoxine Metabolism
- 2 Hydrogen peroxide + Pyridoxamine => 2 H2O + Ammonium + 0.5 O2 + Pyridoxal in the cytosol. Pyridoxal oxidase (EC 1.4.3.5), encoded by k141_43_11.

Raffinose Metabolism
- H2O + Raffinose => D-Fructose + Melibiose in the cytosol. Raffinose hydrolyzing enzyme (EC 3.2.1.26), encoded by k141_41_3 or k141_53_27.

Glycogen and sucrose metabolism
- D-Fructose 6-phosphate + UDPglucose => H+ + Sucrose 6-phosphate + UDP in the cytosol. Sucrose phosphate synthase (EC 2.4.1.14), encoded by k141_47_193.

FUM transport
- Fumarate [extracellular space] + Succinate [cytosol] <=> Fumarate [cytosol] + Succinate [extracellular space]. Succinate:fumarate antiporter, encoded by k141_127_69.

Thiamin Biosynthesis
- L-Cysteine + 1-deoxy-D-xylulose + L-Tyrosine => 4-Hydroxy-benzyl alcohol + 4-Methyl-5-(2-hydroxyethyl)-thiazole + CO2 + H2O + 2 H+ + Ammonium + Pyruvate in the cytosol. THZSN, encoded by k141_148_243.

Tryptophan metabolism
- 2-Oxoglutarate + L-Tryptophan <=> L-Glutamate + Indolepyruvate in the cytosol. Tryptophan transaminase (EC 2.6.1.27), encoded by k141_20_47 or k141_29_19 or k141_44_11 or k141_57_8.

Aminosugar metabolism
- H2O + UDP-N-acetyl-D-glucosamine <=> N-Acetyl-D-mannosamine + H+ + UDP in the cytosol. UDP-N-acetyl-D-glucosamine 2-epimerase (Hydrolysis) (EC 3.2.1.183, 5.1.3.14, 5.1.3.7), encoded by k141_119_24 or k141_47_14 or k141_47_216 or k141_90_17.
- UDP-N-acetyl-D-glucosamine <=> UDP-N-acetyl-D-galactosamine in the cytosol. UDP-N-acetylglucosamine 4-epimerase (EC 5.1.3.2, 5.1.3.7), encoded by k141_119_85 or k141_148_353 or k141_47_14.